A KEGG organism pathway
Organism: Ehrlichia chaffeensis Arkansas (Prokaryotes > Bacteria > Alphaproteobacteria > Ehrlichia)
Genes are placed on KEGG's reference pathway by orthology. The organism may not use every step.

## Reaction sequence 1
1. D-Fructose 6-phosphate + D-Glyceraldehyde 3-phosphate <=> D-Erythrose 4-phosphate + D-Xylulose 5-phosphate (R01067, EC 2.2.1.1). Catalysed by transketolase: tkt (ECH_0465).
2. D-Erythrose 4-phosphate + D-Fructose 6-phosphate <=> Sedoheptulose 7-phosphate + D-Glyceraldehyde 3-phosphate. Sedoheptulose 7-phosphate + D-Glyceraldehyde 3-phosphate <=> D-Erythrose 4-phosphate + D-Fructose 6-phosphate (R08575, EC 2.2.1.2). Catalysed by transaldolase: ECH_0575.
3. Sedoheptulose 7-phosphate + D-Glyceraldehyde 3-phosphate <=> D-Ribose 5-phosphate + D-Xylulose 5-phosphate (R01641, EC 2.2.1.1). Catalysed by transketolase: tkt.
4. D-Xylulose 5-phosphate <=> D-Ribulose 5-phosphate. D-Ribulose 5-phosphate <=> D-Xylulose 5-phosphate (R01529, EC 5.1.3.1). Catalysed by ribulose-phosphate 3-epimerase: rpe (ECH_0082).
5. D-Ribulose 5-phosphate <=> D-Ribose 5-phosphate. D-Ribose 5-phosphate <=> D-Ribulose 5-phosphate (R01056, EC 5.3.1.6). Catalysed by ribose 5-phosphate isomerase B: rpiB (ECH_0638).

## Further reactions
D-Fructose 1,6-bisphosphate <=> D-Glyceraldehyde 3-phosphate. D-Fructose 1,6-bisphosphate <=> Glycerone phosphate + D-Glyceraldehyde 3-phosphate (R01068, EC 4.1.2.13). Catalysed by fructose-bisphosphate aldolase, class I: fba (ECH_0097).
D-Ribose 5-phosphate <=> 5-Phospho-alpha-D-ribose 1-diphosphate. ATP + D-Ribose 5-phosphate <=> AMP + 5-Phospho-alpha-D-ribose 1-diphosphate (R01049, EC 2.7.6.1). Catalysed by ribose-phosphate pyrophosphokinase: prsA (ECH_1024).
D-Fructose 1,6-bisphosphate => D-Fructose 6-phosphate. D-Fructose 1,6-bisphosphate + H2O <=> D-Fructose 6-phosphate + Orthophosphate (R00762, EC 3.1.3.11). Catalysed by fructose-1,6-bisphosphatase II: glpX (ECH_0356).

## Compounds on the reference map, across all species
Pyruvate; D-Glucose; D-Fructose 6-phosphate; D-Ribose 5-phosphate; D-Glyceraldehyde 3-phosphate; 5-Phospho-alpha-D-ribose 1-diphosphate; D-Ribose; 3-Phospho-D-glycerate; D-Glucono-1,5-lactone; D-Ribulose 5-phosphate; 2-Dehydro-3-deoxy-D-gluconate; beta-D-Glucose; D-Xylulose 5-phosphate; D-Gluconic acid; D-Glycerate; D-Erythrose 4-phosphate; 6-Phospho-D-gluconate; D-Fructose 1,6-bisphosphate; D-Glyceraldehyde; alpha-D-Ribose 1-phosphate; 2-Phospho-D-glycerate; alpha-D-Glucose 6-phosphate; 2-Deoxy-D-ribose 1-phosphate; 2-Deoxy-D-ribose 5-phosphate; D-Ribose 1,5-bisphosphate; beta-D-Glucose 6-phosphate; D-Ribulose 1,5-bisphosphate; 6-Phospho-2-dehydro-D-gluconate; D-Glucono-1,5-lactone 6-phosphate; Deoxyribose; Sedoheptulose; 2-Amino-2-deoxy-D-gluconate; 2-Dehydro-3-deoxy-6-phospho-D-gluconate; Sedoheptulose 7-phosphate; D-arabino-Hex-3-ulose 6-phosphate; 2-Keto-D-gluconic acid; D-Glucosaminate-6-phosphate

Name of this pathway: Pentose phosphate pathway - Ehrlichia chaffeensis Arkansas
KEGG pathway ech00030
Class: Metabolism > Carbohydrate metabolism

The pentose phosphate pathway is a process of glucose turnover that produces NADPH as reducing equivalents and pentoses as essential parts of nucleotides. There are two different phases in the pathway. One is irreversible oxidative phase in which glucose-6P is converted to ribulose-5P by oxidative decarboxylation, and NADPH is generated. The other is reversible non-oxidative phase in which phosphorylated sugars are interconverted to generate xylulose-5P, ribulose-5P, and ribose-5P. Phosphoribosyl pyrophosphate (PRPP) formed from ribose-5P is an activated compound used in the biosynthesis of histidine and purine/pyrimidine nucleotides. This pathway map also shows the Entner-Doudoroff pathway where 6-P-gluconate is dehydrated and then cleaved into pyruvate and glyceraldehyde-3P.

## Modules complete in this genome
PRPP biosynthesis, ribose-5P => PRPP (M00005)
Pentose phosphate pathway, non-oxidative phase, fructose-6P => ribose-5P (M00007)

## Related pathways
Glycolysis / Gluconeogenesis; Purine metabolism; Pyrimidine metabolism; Glyoxylate and dicarboxylate metabolism; Vitamin B6 metabolism
